Nitrotoluene degradation in Indolivaga capnocytophagoides
Subsystem of 45254.7 (emmamglass/ProbioticsAndWomensHealth), a genome-scale metabolic model of Indolivaga capnocytophagoides. It holds 3 reactions and 2 genes.
The model file names no subsystems; reactions are grouped by the subsystem or pathway that their identifiers have in BiGG, VMH, KEGG or MetaCyc, so a group may be only a fragment of its pathway.
The model names genes by KEGG entries, such as fte:Fluta_3237. These are probably homologs, not this organism's own genes.

- Trinitrotoluene + 2 NADPH + 2 H+ ⇌ 4-Hydroxylamino-2,6-dinitrotoluene + H2O + 2 NADP in the cytosol. rxn07804 (EC 1.-.-.-), encoded by fte:Fluta_3237 or dys:G7050_14460.
- 2 NADH + 2 H+ + Trinitrotoluene ⇌ H2O + 2 NAD + 4-Hydroxylamino-2,6-dinitrotoluene in the cytosol. rxn07807 (EC 1.-.-.-), encoded by fte:Fluta_3237 or dys:G7050_14460.
- 2 NADH + 2 H+ + Trinitrotoluene ⇌ 2-Hydroxylamino-4,6-dinitrotoluene + H2O + 2 NAD in the cytosol. rxn07832 (EC 1.-.-.-), encoded by fte:Fluta_3237 or dys:G7050_14460.

Genes: fte:Fluta_3237, dys:G7050_14460